# Cardiolipin Biosynthesis CL(a-13:0/i-12:0/i-17:0/i-17:0) (SMP0045465, PW046371)

Organism: Homo sapiens
Category: Disease

## Summary
Cardiolipin (CL) is an important component of the inner mitochondrial membrane where it constitutes about 20% of the total lipid composition. It is essential for the optimal function of numerous enzymes that are involved in mitochondrial energy metabolism. (Wikipedia) Cardiolipin biosynthesis occurs mainly in the mitochondria, but there also exists an alternative synthesis route for CDP-diacylglycerol that takes place in the endoplasmic reticulum. This second route may supplement this pathway. All membrane-localized enzymes are coloured dark green in the image. First, dihydroxyacetone phosphate (or glycerone phosphate) from glycolysis is used by the cytosolic enzyme glycerol-3-phosphate dehydrogenase [NAD(+)] to synthesize sn-glycerol 3-phosphate. Second, the mitochondrial outer membrane enzyme glycerol-3-phosphate acyltransferase esterifies an acyl-group to the sn-1 position of sn-glycerol 3-phosphate to form 1-acyl-sn-glycerol 3-phosphate (lysophosphatidic acid or LPA). Third, the enzyme 1-acyl-sn-glycerol-3-phosphate acyltransferase converts LPA into phosphatidic acid (PA or 1,2-diacyl-sn-glycerol 3-phosphate) by esterifying an acyl-group to the sn-2 position of the glycerol backbone. PA is then transferred to the inner mitochondrial membrane to continue cardiolipin synthesis. Fourth, magnesium-dependent phosphatidate cytidylyltransferase catalyzes the conversion of PA into CDP-diacylglycerol. Fifth, CDP-diacylglycerol--glycerol-3-phosphate 3-phosphatidyltransferase synthesizes phosphatidylglycerophosphate (PGP). Sixth, phosphatidylglycerophosphatase and protein-tyrosine phosphatase dephosphorylates PGP to form phosphatidylglycerol (PG). Last, cardiolipin synthase catalyzes the synthesis of cardiolipin by transferring a phosphatidyl group from a second CDP-diacylglycerol to PG. It requires a divalent metal cation cofactor. Newly synthesized cardiolipins undergo remodeling, a process carried out by the enzyme tafazzin. A mutated tafazzin gene disrupts this post-synthetic remodeling and causes Barth syndrome (BTHS), an X-linked human disease (PMID: 16973164). BTHS patients seem to lack acyl specificity and consequently, many potential cardiolipin species can exist (PMID: 16226238).

## Reactions and transport
1. NADH + Dihydroxyacetone phosphate + Hydrogen Ion => NAD + Glycerol 3-phosphate; catalyst: Glycerol-3-phosphate dehydrogenase [NAD(+)], cytoplasmic (GPD1)
2. Anteisotridecanoyl-CoA + Glycerol 3-phosphate => Coenzyme A + LPA(a-13:0/0:0); catalyst: Glycerol-3-phosphate acyltransferase 1, mitochondrial (GPAM)
3. Isododecanoyl-CoA + LPA(a-13:0/0:0) => Coenzyme A + PA(a-13:0/i-12:0); catalyst: 1-acyl-sn-glycerol-3-phosphate acyltransferase epsilon (AGPAT5)
4. PA(a-13:0/i-12:0) + Cytidine triphosphate => CDP-DG(a-13:0/i-12:0) + Pyrophosphate; catalyst: Phosphatidate cytidylyltransferase 2 (CDS2); EC 2.7.7.41
5. CDP-DG(a-13:0/i-12:0) + Glycerol 3-phosphate => Cytidine monophosphate + PGP(a-13:0/i-12:0); catalyst: CDP-diacylglycerol--glycerol-3-phosphate 3-phosphatidyltransferase, mitochondrial (PGS1); EC 2.7.8.5
6. Water + PGP(a-13:0/i-12:0) => PG(a-13:0/i-12:0) + Phosphate; catalyst: Phosphatidylglycerophosphatase and protein-tyrosine phosphatase 1 (PTPMT1)
7. CDP-DG(i-17:0/i-17:0) + PG(a-13:0/i-12:0) => Cytidine monophosphate + CL(a-13:0/i-12:0/i-17:0/i-17:0); catalyst: Cardiolipin synthase (CRLS1)

## Linked pathways
Glycolysis via Dihydroxyacetone phosphate

## Proteins
Phosphatidate cytidylyltransferase 2 (CDS2, O95674); Cardiolipin synthase (CRLS1, Q9UJA2); CDP-diacylglycerol--glycerol-3-phosphate 3-phosphatidyltransferase, mitochondrial (PGS1, Q32NB8); Glycerol-3-phosphate acyltransferase 1, mitochondrial (GPAM, Q9HCL2); Glycerol-3-phosphate dehydrogenase [NAD(+)], cytoplasmic (GPD1, P21695); Phosphatidylglycerophosphatase and protein-tyrosine phosphatase 1 (PTPMT1, Q8WUK0); 1-acyl-sn-glycerol-3-phosphate acyltransferase epsilon (AGPAT5, Q9NUQ2)

## Metabolites
Anteisotridecanoyl-CoA; CDP-DG(a-13:0/i-12:0); CDP-DG(i-17:0/i-17:0); CL(a-13:0/i-12:0/i-17:0/i-17:0); Coenzyme A; Cytidine monophosphate; Cytidine triphosphate; Dihydroxyacetone phosphate; Glycerol 3-phosphate; Hydrogen Ion; Isododecanoyl-CoA; LPA(a-13:0/0:0); NAD; NADH; PA(a-13:0/i-12:0); PG(a-13:0/i-12:0); PGP(a-13:0/i-12:0); Phosphate; Pyrophosphate; Water

## References
PMID 16678169, PMID 21173190, PMID 22409430, PMID 18238778, PMID 16460752, PMID 24549054, PMID 7772607, PMID 14702039, PMID 17974005